AGORA2 Salmonella enterica subsp enterica serovar Anatum str 06 0532: Phenylalanine metabolism
Organism: Salmonella enterica subsp enterica serovar Anatum str 06 0532
20 reactions and 34 genes.

1. 3-deoxy-D-arabino-heptulosonate 7-phosphate synthetase, EC 4.1.2.15
   D-Erythrose 4-phosphate + Water + Phosphoenolpyruvate -> 2-Dehydro-3-deoxy-D-arabino-heptonate 7-phosphate + hydrogenphosphate  (cytosol)
   Genes: (L089_RS0109115 or L089_RS0119655 or L089_RS0109325) and unknown genes

2. 3-dehydroquinate synthase, EC 4.2.3.4
   2-Dehydro-3-deoxy-D-arabino-heptonate 7-phosphate -> 3-Dehydroquinate + hydrogenphosphate  (cytosol)
   Genes: WP_023244633.1 or L089_RS0112215

3. 3-dehydroquinate dehydratase, irreversible, EC 4.2.1.10
   3-Dehydroquinate -> 3-Dehydroshikimate + Water  (cytosol)
   Genes: L089_RS0119715

4. shikimate dehydrogenase, EC 1.1.1.25
   3-Dehydroshikimate + proton + Nicotinamide adenine dinucleotide phosphate - reduced <-> Nicotinamide adenine dinucleotide phosphate + Shikimate  (cytosol)
   Genes: L089_RS0100030 or L089_RS0119720 or WP_000166716.1 or L089_RS0103870 or WP_023243970.1 or WP_000383488.1

5. shikimate:NAD+ 3-oxidoreductase
   Nicotinamide adenine dinucleotide + Shikimate <-> 3-Dehydroshikimate + proton + Nicotinamide adenine dinucleotide - reduced  (cytosol)
   Genes: WP_000383488.1

6. shikimate kinase, EC 2.7.1.71
   ATP + Shikimate -> ADP + proton + Shikimate 5-phosphate  (cytosol)
   Genes: 1328326.3.2444_1.peg or 1328326.3.2627_3.peg

7. 3-phosphoshikimate 1-carboxyvinyltransferase, EC 2.5.1.19
   Phosphoenolpyruvate + Shikimate 5-phosphate <-> 5-O-(1-Carboxyvinyl)-3-phosphoshikimate + hydrogenphosphate  (cytosol)
   Genes: 1328326.3.3612_6.peg

8. chorismate synthase, EC 4.2.3.5
   5-O-(1-Carboxyvinyl)-3-phosphoshikimate -> chorismate + hydrogenphosphate  (cytosol)
   Genes: 1328326.3.1347.peg

9. chorismate mutase, EC 5.4.99.5
   chorismate -> Prephenate  (cytosol)
   Genes: 1328326.3.1830_10_13.peg or 1328326.3.1832_10_23.peg

10. L-arogenate aminotransferase
   L-Arogenate + 2-Oxoglutarate <-> L-glutamate + Prephenate  (cytosol)
   Genes: WP_000581214.1 or L089_RS0122705

11. Phenylalanine Transaminase, EC 2.6.1.1, 2.6.1.42, 2.6.1.5, 2.6.1.57, 2.6.1.58, 2.6.1.9
   2-Oxoglutarate + L-phenylalanine <-> L-glutamate + keto-phenylpyruvate  (cytosol)
   Genes: 1328326.3.1133_16.peg or 1328326.3.3489_21.peg or 1328326.3.3534_21.peg or 1328326.3.3634_21.peg or 1328326.3.4066_21.peg or 1328326.3.4137_21.peg or 1328326.3.551_20.peg

12. L-arogenate:2-oxoglutarate aminotransferase, EC 2.6.1.57
   L-Arogenate + Oxaloacetate <-> L-aspartate + Prephenate  (cytosol)
   Genes: 1328326.3.1133_16.peg or 1328326.3.3489_21.peg or 1328326.3.3534_21.peg or 1328326.3.3634_21.peg or 1328326.3.4066_21.peg or 1328326.3.4137_21.peg or 1328326.3.551_20.peg

13. prephenate dehydratase, EC 4.2.1.51
   proton + Prephenate -> Carbon dioxide + Water + keto-phenylpyruvate  (cytosol)
   Genes: 1328326.3.1830_10_13.peg

14. L-quinate:NADP+ 3-oxidoreductase
   Nicotinamide adenine dinucleotide phosphate + Quinate <-> 3-Dehydroquinate + proton + Nicotinamide adenine dinucleotide phosphate - reduced  (cytosol)
   Genes: WP_000383488.1

15. Quinate:NAD+ 5-oxidoreductase
   Nicotinamide adenine dinucleotide + Quinate <-> 3-Dehydroquinate + proton + Nicotinamide adenine dinucleotide - reduced  (cytosol)
   Genes: WP_000383488.1

16. 2-hydroxy-6-ketonona-2,4-dienedioic acid hydrolase, EC 3.7.1.-
   Water + 2-Hydroxy-6-oxonona-2,4-diene-1,9-dioate -> proton + 2-Oxopent-4-enoate + Succinate  (cytosol)
   Genes: L089_RS0102550 or WP_023243949.1

17. 2-hydroxy-6-ketononotrienedioate hydrolase, EC 3.7.1.14
   Water + 2-hydroxy-6-ketononatrienedioate -> Fumarate + proton + 2-Oxopent-4-enoate  (cytosol)
   Genes: L089_RS0102550 or WP_023243949.1

18. L-Phenylalanine Carboxy-Lyase, EC 4.1.1.28, 4.1.1.53
   proton + L-phenylalanine -> Carbon dioxide + 2-phenylethanamine  (cytosol)
   Genes: L089_RS0102040 or WP_024155381.1

19. Phenethylamine Oxidase, EC 1.4.3.21, 1.4.3.4, 1.4.3.6
   Water + O2 + 2-phenylethanamine -> Hydrogen peroxide + Ammonium + phenylacetaldehyde  (cytosol)
   Genes: WP_001094307.1

20. L-Phenylalanine ammonia-lyase
   L-phenylalanine <-> trans-Cinnamate + Ammonium  (cytosol)
   Genes: L089_RS0114180 or WP_001095242.1

Genes: 1328326.3.1830_10_13.peg, 1328326.3.1832_10_23.peg, 1328326.3.1347.peg, L089_RS0109115, L089_RS0119655, L089_RS0109325, WP_023244633.1, L089_RS0112215, L089_RS0119715, L089_RS0102550, WP_023243949.1, WP_000581214.1, L089_RS0122705, 1328326.3.1133_16.peg, 1328326.3.3489_21.peg, 1328326.3.3534_21.peg, 1328326.3.3634_21.peg, 1328326.3.4066_21.peg, 1328326.3.4137_21.peg, 1328326.3.551_20.peg, WP_001094307.1, L089_RS0102040, WP_024155381.1, 1328326.3.3612_6.peg, L089_RS0114180, WP_001095242.1, WP_000383488.1, L089_RS0100030, L089_RS0119720, WP_000166716.1, L089_RS0103870, WP_023243970.1, 1328326.3.2444_1.peg, 1328326.3.2627_3.peg